One subsystem of AGORA2 Staphylococcus epidermidis VCU127, a genome-scale metabolic model of Staphylococcus epidermidis VCU127, version 2.01: 11 reactions and 12 genes.

1. adenylsuccinate lyase, EC 4.3.2.2
   N6-(1,2-Dicarboxyethyl)-AMP <-> AMP + Fumarate  (cytosol)
   Genes: (WP_002440416.1 or SEVCU127_RS00120) or (SEVCU127_RS00120 or WP_002440416.1)

2. adenylosuccinate lyase, EC 4.3.2.2
   (S)-2-[5-Amino-1-(5-phospho-D-ribosyl)imidazole-4-carboxamido]succinate <-> 5-Amino-1-(5-Phospho-D-ribosyl)imidazole-4-carboxamide + Fumarate  (cytosol)
   Genes: (SEVCU127_RS00120 or WP_002440416.1) or (SEVCU127_RS00120 or WP_002440416.1)

3. Phosphoribosylaminoimidazolecarboxamide Formyltransferase, EC 2.1.2.3
   10-Formyltetrahydrofolate + 5-Amino-1-(5-Phospho-D-ribosyl)imidazole-4-carboxamide <-> 5-Formamido-1-(5-phospho-D-ribosyl)imidazole-4-carboxamide + 5,6,7,8-Tetrahydrofolate  (cytosol)
   Genes: 904343.3.1794_12.peg

4. IMP Cyclohydrolase, EC 2.1.2.3, 3.5.4.10
   H2O + IMP <-> 5-Formamido-1-(5-phospho-D-ribosyl)imidazole-4-carboxamide  (cytosol)
   Genes: 904343.3.1794_12.peg

5. Glutamine Phosphoribosyldiphosphate Amidotransferase, EC 2.4.2.14
   L-glutamine + H2O + 5-Phospho-alpha-D-ribose 1-diphosphate -> L-glutamate + Diphosphate + 5-Phospho-beta-D-ribosylamine  (cytosol)
   Genes: 904343.3.1791.peg

6. phosphoribosylglycinamide synthetase, EC 6.3.4.13
   ATP + Glycine + 5-Phospho-beta-D-ribosylamine -> ADP + N1-(5-Phospho-D-ribosyl)glycinamide + H+ + phosphate  (cytosol)
   Genes: 904343.3.1795.peg

7. phosphoribosylglycinamide formyltransferase, irreversible, EC 2.1.2.2
   10-Formyltetrahydrofolate + N1-(5-Phospho-D-ribosyl)glycinamide -> N2-Formyl-N1-(5-phospho-D-ribosyl)glycinamide + H+ + 5,6,7,8-Tetrahydrofolate  (cytosol)
   Genes: 904343.3.1793_3.peg

8. Phosphoribosylformylglycinamidine Synthase, EC 6.3.5.3
   ATP + N2-Formyl-N1-(5-phospho-D-ribosyl)glycinamide + L-glutamine + H2O -> ADP + 2-(Formamido)-N1-(5-phospho-D-ribosyl)acetamidine + L-glutamate + H+ + phosphate  (cytosol)
   Genes: 904343.3.1788_7.peg or 904343.3.1789_6.peg or 904343.3.1790_5.peg

9. phosphoribosylaminoimidazole synthase, EC 6.3.3.1
   ATP + 2-(Formamido)-N1-(5-phospho-D-ribosyl)acetamidine -> ADP + 5-amino-1-(5-phospho-D-ribosyl)imidazole + 2 H+ + phosphate  (cytosol)
   Genes: 904343.3.1792_8.peg

10. Phosphoribosylaminoimidazole carboxylase, EC 4.1.1.21
   5-amino-1-(5-phospho-D-ribosyl)imidazole + ATP + Bicarbonate -> 5-amino-1-(5-phospho-D-ribosyl)imidazole-4-carboxylate + ADP + H+ + phosphate  (cytosol)
   Genes: 904343.3.1786_15.peg

11. phosphoribosylaminoimidazolesuccinocarboxamide synthase, EC 6.3.2.6
   5-amino-1-(5-phospho-D-ribosyl)imidazole-4-carboxylate + L-aspartate + ATP -> (S)-2-[5-Amino-1-(5-phospho-D-ribosyl)imidazole-4-carboxamido]succinate + ADP + H+ + phosphate  (cytosol)
   Genes: 904343.3.1787_10.peg

Genes: WP_002440416.1, SEVCU127_RS00120, 904343.3.1794_12.peg, 904343.3.1786_15.peg, 904343.3.1793_3.peg, 904343.3.1791.peg, 904343.3.1795.peg, 904343.3.1792_8.peg, 904343.3.1787_10.peg, 904343.3.1788_7.peg, 904343.3.1789_6.peg, 904343.3.1790_5.peg

Subsystem: Purine synthesis